# Metabolic pathways - Burkholderia cenocepacia H111 (part 10 of 11)
KEGG pathway bceo01100
Organism: Burkholderia cenocepacia H111 (Prokaryotes > Bacteria > Betaproteobacteria > Burkholderia)
Genes are placed on KEGG's reference pathway by orthology. The organism may not use every step.

Further reactions
2-Hydroxyhepta-2,4-dienedioate <=> 2,4-Dihydroxyhept-2-enedioate. 2-Hydroxyhepta-2,4-dienedioate + H2O <=> 2,4-Dihydroxyhept-2-enedioate (R06897, EC 4.2.1.-). Catalysed by 2-oxo-hept-3-ene-1,7-dioate hydratase: hpaH (I35_5223).
2-Oxohept-3-enedioate <=> 2,4-Dihydroxyhept-2-enedioate. 2-Oxohept-3-enedioate + H2O <=> 2,4-Dihydroxyhept-2-enedioate (R04132, EC 4.2.1.-). Catalysed by 2-oxo-hept-3-ene-1,7-dioate hydratase: hpaH.
L-Ribulose 5-phosphate <=> L-Ribulose. ATP + L-Ribulose <=> ADP + L-Ribulose 5-phosphate (R02439, EC 2.7.1.16). Catalysed by ribulokinase: I35_5850.
Methylamine <=> Formaldehyde. Methylamine + H2O + 2 Amicyanin <=> Formaldehyde + Ammonia + 2 Reduced amicyanin + 2 H+ (R00606, EC 1.4.9.1). Catalysed by methylamine dehydrogenase light chain: I35_6192; methylamine dehydrogenase heavy chain: I35_6195.
Formaldehyde <=> Formate. Formaldehyde + NAD+ + H2O <=> Formate + NADH + H+ (R00604, EC 1.2.1.46). Catalysed by glutathione-independent formaldehyde dehydrogenase: fdhA (I35_6226).
S-(Hydroxymethyl)glutathione <=> S-Formylglutathione. S-(Hydroxymethyl)glutathione + NAD+ <=> S-Formylglutathione + NADH + H+ (R06983, EC 1.1.1.284). Catalysed by S-(hydroxymethyl)glutathione dehydrogenase / alcohol dehydrogenase: I35_2674.
S-Formylglutathione <=> Formate. S-Formylglutathione + H2O <=> Formate + Glutathione (R00527, EC 3.1.2.12). Catalysed by S-formylglutathione hydrolase: I35_2673.
D-Galacturonate <=> D-Galactaro-1,5-lactone. D-Galacturonate + NAD+ <=> D-Galactaro-1,5-lactone + NADH + H+ (R10841, EC 1.1.1.203). Catalysed by uronate dehydrogenase: I35_4379.
D-Galactaro-1,5-lactone <=> D-Galactaro-1,4-lactone (R10846, EC 5.4.1.4). Catalysed by D-galactarolactone isomerase: I35_5584, I35_6476.
Molybdoenzyme molybdenum cofactor <=> Guanylyl molybdenum cofactor. Molybdoenzyme molybdenum cofactor + GTP <=> Guanylyl molybdenum cofactor + Diphosphate (R11581, EC 2.7.7.77). Catalysed by molybdenum cofactor guanylyltransferase: mobA (I35_0977).
Molybdoenzyme molybdenum cofactor <=> Cytidylyl molybdenum cofactor. Molybdoenzyme molybdenum cofactor + CTP <=> Cytidylyl molybdenum cofactor + Diphosphate (R11582, EC 2.7.7.76). Catalysed by molybdenum cofactor cytidylyltransferase: I35_5847.
Dopamine <=> 3-Methoxytyramine. S-Adenosyl-L-methionine + Dopamine <=> S-Adenosyl-L-homocysteine + 3-Methoxytyramine (R04301, EC 2.1.1.6). Catalysed by catechol O-methyltransferase: I35_4621.
Homovanillate <=> 3,4-Dihydroxyphenylacetate. S-Adenosyl-L-methionine + 3,4-Dihydroxyphenylacetate <=> S-Adenosyl-L-homocysteine + Homovanillate (R03304, EC 2.1.1.6). Catalysed by catechol O-methyltransferase: I35_4621.
5-Oxoproline <=> L-Glutamate. ATP + 5-Oxoproline + 2 H2O <=> ADP + Orthophosphate + L-Glutamate (R00251, EC 3.5.2.9). Catalysed by 5-oxoprolinase (ATP-hydrolysing): I35_4473; 5-oxoprolinase (ATP-hydrolysing) subunit A: I35_3003, I35_3114; 5-oxoprolinase (ATP-hydrolysing) subunit B: I35_3112; 5-oxoprolinase (ATP-hydrolysing) subunit C: I35_3113.
Propanoate <=> Propanoyl-CoA. ATP + Propanoate + CoA <=> AMP + Diphosphate + Propanoyl-CoA (R00925, EC 6.2.1.1). Catalysed by acetyl-CoA synthetase: I35_1201, I35_2210, I35_6079, I35_6268, I35_7673, I35_7862.
D-Galactosamine 6-phosphate <=> D-Tagatose 6-phosphate. D-Galactosamine 6-phosphate + H2O <=> D-Tagatose 6-phosphate + Ammonia (R08365, EC 3.5.99.-). Catalysed by D-galactosamine 6-phosphate deaminase/isomerase: I35_7509.
D-Tagatose 1,6-bisphosphate <=> D-Glyceraldehyde 3-phosphate. D-Tagatose 1,6-bisphosphate <=> Glycerone phosphate + D-Glyceraldehyde 3-phosphate (R01069, EC 4.1.2.40). Catalysed by D-tagatose-1,6-bisphosphate aldolase subunit GatZ/KbaZ: I35_2666, I35_7508.
myo-Inositol 4-phosphate <=> myo-Inositol. myo-Inositol 4-phosphate + H2O <=> myo-Inositol + Orthophosphate (R01186, EC 3.1.3.25). Catalysed by myo-inositol-1(or 4)-monophosphatase: suhB.
4-Aminobutyraldehyde <=> 4-Aminobutanoate. 4-Aminobutyraldehyde + NADP+ + H2O <=> 4-Aminobutanoate + NADPH + H+ (R01986, EC 1.2.1.3). Catalysed by aldehyde dehydrogenase (NAD+): I35_1748, I35_2484, I35_5951, I35_7136, I35_7291, I35_7415.
4-Aminobutyraldehyde <=> 4-Aminobutanoate. 4-Aminobutyraldehyde + NAD+ + H2O <=> 4-Aminobutanoate + NADH + H+ (R02549, EC 1.2.1.3). Catalysed by aldehyde dehydrogenase (NAD+): I35_1748, I35_2484, I35_5951, I35_7136, I35_7291, I35_7415.
Putrescine <=> N-Acetylputrescine. Acetyl-CoA + Putrescine <=> CoA + N-Acetylputrescine (R01154, EC 2.3.1.57). Catalysed by diamine N-acetyltransferase: speG (I35_3233).
Putrescine <=> 4-Aminobutyraldehyde. Putrescine + Pyruvate <=> 4-Aminobutyraldehyde + L-Alanine (R08714, EC 2.6.1.113). Catalysed by putrescine---pyruvate transaminase: I35_2164, I35_3069, I35_5809.
5-Hydroxy-N-formylkynurenine <=> 5-Hydroxykynurenine. 5-Hydroxy-N-formylkynurenine + H2O <=> 5-Hydroxykynurenine + Formate (R04911, EC 3.5.1.9). Catalysed by arylformamidase: I35_1665; arylformamidase: I35_2647.
L-Adrenaline <=> L-Metanephrine. S-Adenosyl-L-methionine + L-Adrenaline <=> S-Adenosyl-L-homocysteine + L-Metanephrine (R02920, EC 2.1.1.6). Catalysed by catechol O-methyltransferase: I35_4621.
3,4-Dihydroxymandelaldehyde <=> 3,4-Dihydroxyphenylethyleneglycol. 3,4-Dihydroxyphenylethyleneglycol + NAD+ <=> 3,4-Dihydroxymandelaldehyde + NADH + H+ (R04880, EC 1.1.1.1). Catalysed by S-(hydroxymethyl)glutathione dehydrogenase / alcohol dehydrogenase: I35_2674; alcohol dehydrogenase, propanol-preferring: adhA, I35_7072.
3,4-Dihydroxyphenylethyleneglycol <=> 3-Methoxy-4-hydroxyphenylethyleneglycol. S-Adenosyl-L-methionine + 3,4-Dihydroxyphenylethyleneglycol <=> S-Adenosyl-L-homocysteine + 3-Methoxy-4-hydroxyphenylethyleneglycol (R04881, EC 2.1.1.6). Catalysed by catechol O-methyltransferase: I35_4621.
3,4-Dihydroxymandelate <=> 3-Methoxy-4-hydroxymandelate. S-Adenosyl-L-methionine + 3,4-Dihydroxymandelate <=> S-Adenosyl-L-homocysteine + 3-Methoxy-4-hydroxymandelate (R04887, EC 2.1.1.6). Catalysed by catechol O-methyltransferase: I35_4621.
L-Noradrenaline <=> L-Normetanephrine. S-Adenosyl-L-methionine + L-Noradrenaline <=> S-Adenosyl-L-homocysteine + L-Normetanephrine (R02534, EC 2.1.1.6). Catalysed by catechol O-methyltransferase: I35_4621.
Creatinine <=> N-Methylhydantoin. Creatinine + H2O <=> N-Methylhydantoin + Ammonia (R02922, EC 3.5.4.21). Catalysed by cytosine/creatinine deaminase: codA.
L-Glutamate 5-semialdehyde <=> L-Glutamate. L-Glutamate 5-semialdehyde + NAD+ + H2O <=> L-Glutamate + NADH + H+ (R00245, EC 1.2.1.88). Catalysed by RHH-type transcriptional regulator, proline utilization regulon repressor / proline dehydrogenase / delta 1-pyrroline-5-carboxylate dehydrogenase: putA.
Parapyruvate <=> Pyruvate. Parapyruvate <=> 2 Pyruvate (R00008, EC 4.1.3.17). Catalysed by 4-hydroxy-4-methyl-2-oxoglutarate aldolase: I35_7832.
Galactitol <=> D-Tagatose. Galactitol + NAD+ <=> D-Tagatose + NADH + H+ (R02928, EC 1.1.1.16). Catalysed by galactitol 2-dehydrogenase / sorbitol dehydrogenase: I35_2668.
Raffinose <=> Sucrose. Raffinose + H2O <=> D-Galactose + Sucrose (R01103, EC 3.2.1.22). Catalysed by alpha-galactosidase: I35_7506.
Melibiose <=> D-Glucose. Melibiose + H2O <=> D-Galactose + D-Glucose (R01101, EC 3.2.1.22). Catalysed by alpha-galactosidase: I35_7506.
D-Gal alpha 1->6D-Gal alpha 1->6D-Glucose <=> D-Galactose. D-Gal alpha 1->6D-Gal alpha 1->6D-Glucose + H2O <=> D-Galactose + Melibiose (R05549, EC 3.2.1.22). Catalysed by alpha-galactosidase: I35_7506.
Raffinose <=> Stachyose. Stachyose + H2O <=> Raffinose + D-Galactose (R03634, EC 3.2.1.22). Catalysed by alpha-galactosidase: I35_7506.
sn-Glycerol 3-phosphate <=> Glycerone phosphate. sn-Glycerol 3-phosphate + NAD+ <=> Glycerone phosphate + NADH + H+ (R00842, EC 1.1.1.94). Catalysed by glycerol-3-phosphate dehydrogenase (NAD(P)+): gpsA (I35_2923).
sn-Glycerol 3-phosphate <=> Glycerone phosphate. sn-Glycerol 3-phosphate + NADP+ <=> Glycerone phosphate + NADPH + H+ (R00844, EC 1.1.1.94). Catalysed by glycerol-3-phosphate dehydrogenase (NAD(P)+): gpsA.
sn-Glycerol 3-phosphate <=> Glycerol. ATP + Glycerol <=> ADP + sn-Glycerol 3-phosphate (R00847, EC 2.7.1.30). Catalysed by glycerol kinase: glpK (I35_2743), I35_4948.
sn-Glycerol 3-phosphate <=> Glycerone phosphate. sn-Glycerol 3-phosphate + FAD <=> Glycerone phosphate + FADH2 (R00848, EC 1.1.5.3). Catalysed by glycerol-3-phosphate dehydrogenase: glpD (I35_2742), I35_4949; glycerol-3-phosphate dehydrogenase subunit C: I35_4764.
sn-Glycerol 3-phosphate <=> 1-Acyl-sn-glycerol 3-phosphate. Acyl phosphate + sn-Glycerol 3-phosphate <=> 1-Acyl-sn-glycerol 3-phosphate + Orthophosphate (R12241, EC 2.3.1.275). Catalysed by acyl phosphate:glycerol-3-phosphate acyltransferase: I35_2627.
Acylglycerone phosphate <=> O-Alkylglycerone phosphate. Acylglycerone phosphate + Long-chain alcohol <=> O-Alkylglycerone phosphate + Long-chain acid anion (R04311, EC 2.5.1.26). Catalysed by alkyldihydroxyacetonephosphate synthase: I35_4950.
1,2-Diacyl-sn-glycerol <=> Phosphatidate. ATP + 1,2-Diacyl-sn-glycerol <=> ADP + Phosphatidate (R02240, EC 2.7.1.107). Catalysed by diacylglycerol kinase (ATP): I35_2291.
N-Acetyl-D-glucosamine 6-phosphate <=> D-Glucosamine 6-phosphate. N-Acetyl-D-glucosamine 6-phosphate + H2O <=> D-Glucosamine 6-phosphate + Acetate (R02059, EC 3.5.1.25). Catalysed by N-acetylglucosamine-6-phosphate deacetylase: I35_2895.
1-Aminocyclopropane-1-carboxylate <=> 2-Oxobutanoate. 1-Aminocyclopropane-1-carboxylate + H2O <=> 2-Oxobutanoate + Ammonia (R00997, EC 3.5.99.7). Catalysed by 1-aminocyclopropane-1-carboxylate deaminase: I35_4289.
Lactosylceramide <=> Globotriaosylceramide. H2O + Globotriaosylceramide <=> D-Galactose + Lactosylceramide (R05961, EC 3.2.1.22). Catalysed by alpha-galactosidase: I35_7506.
Globotriaosylceramide <=> Globoside. H2O + Globoside <=> N-Acetyl-D-galactosamine + Globotriaosylceramide (R05963, EC 3.2.1.52). Catalysed by hexosaminidase: I35_2891.
GM3 <=> GM2. GM2 + H2O <=> GM3 + N-Acetyl-D-galactosamine (R06004, EC 3.2.1.52). Catalysed by hexosaminidase: I35_2891.
Pectate <=> D-Galacturonate. Pectate + H2O <=> D-Galacturonate + Pectate (R01982, EC 3.2.1.15). Catalysed by polygalacturonase: I35_7207.
5-Dehydro-4-deoxy-D-glucuronate <=> (4S)-4,6-Dihydroxy-2,5-dioxohexanoate (R04383, EC 5.3.1.17). Catalysed by 4-deoxy-L-threo-5-hexosulose-uronate ketol-isomerase: kduI (I35_4135).
Ethanolamine <=> Acetaldehyde. Ethanolamine <=> Acetaldehyde + Ammonia (R00749, EC 4.3.1.7). Catalysed by ethanolamine ammonia-lyase large subunit: eutB (I35_0061); ethanolamine ammonia-lyase small subunit: eutC (I35_0062).
CDP-diacylglycerol <=> Phosphatidylglycerophosphate. CDP-diacylglycerol + sn-Glycerol 3-phosphate <=> CMP + Phosphatidylglycerophosphate (R01801, EC 2.7.8.5). Catalysed by CDP-diacylglycerol---glycerol-3-phosphate 3-phosphatidyltransferase: pgsA (I35_1012), I35_1281.
Phosphatidylglycerophosphate <=> Phosphatidylglycerol. Phosphatidylglycerophosphate + H2O <=> Phosphatidylglycerol + Orthophosphate (R02029, EC 3.1.3.27). Catalysed by phosphatidylglycerophosphatase A: I35_0478.
CDP-diacylglycerol + Phosphatidylglycerol <=> Cardiolipin. Phosphatidylglycerol + CDP-diacylglycerol <=> Cardiolipin + CMP (R02030, EC 2.7.8.41). Catalysed by cardiolipin synthase (CMP-forming): pgsA.
Cardiolipin <=> Phosphatidylglycerol. 2 Phosphatidylglycerol <=> Cardiolipin + Glycerol (R07390, EC 2.7.8.-). Catalysed by cardiolipin synthase A/B: cls (I35_2031), I35_2786.
Cardiolipin <=> Phosphatidylglycerol. Phosphatidylglycerol + Phosphatidylethanolamine <=> Cardiolipin + Ethanolamine (R11062, EC 2.7.8.-). Catalysed by cardiolipin synthase C: I35_2815, I35_4838.
D-Glucose 6-phosphate <=> D-Glucose. ATP + D-Glucose <=> ADP + D-Glucose 6-phosphate (R00299, EC 2.7.1.2). Catalysed by glucokinase: glk.
D-Glucose 6-phosphate <=> D-Fructose 6-phosphate (R00771, EC 5.3.1.9). Catalysed by glucose-6-phosphate isomerase: pgi.
D-Ornithine <=> 5-Amino-2-oxopentanoic acid. D-Ornithine + 2-Oxo acid <=> 5-Amino-2-oxopentanoic acid + D-Amino acid (R02459, EC 2.6.1.21). Catalysed by D-alanine transaminase: I35_2960.
Lactosylceramide sulfate <=> Gangliotriaosylceramide-II3 sulfate. Gangliotriaosylceramide-II3 sulfate + H2O <=> Lactosylceramide sulfate + N-Acetyl-D-galactosamine (R12963, EC 3.2.1.52). Catalysed by hexosaminidase: I35_2891.
Glutathione <=> Cys-Gly. Glutathione + H2O <=> Cys-Gly + L-Glutamate (R00494, EC 3.4.19.13). Catalysed by gamma-glutamyltranspeptidase / glutathione hydrolase: I35_2738, I35_2951, ggt2 (I35_5158), ggt (I35_5780), I35_7874.
Cys-Gly <=> Glycine + L-Cysteine. Cys-Gly + H2O <=> L-Cysteine + Glycine (R00899, EC 3.4.11.1, 3.4.11.2). Catalysed by leucyl aminopeptidase: pepA (I35_2536); aminopeptidase N: I35_0349, pepN (I35_0877).
Glutathione <=> (5-L-Glutamyl)-L-amino acid. Glutathione + L-Amino acid <=> Cys-Gly + (5-L-Glutamyl)-L-amino acid (R01262, EC 2.3.2.2). Catalysed by gamma-glutamyltranspeptidase / glutathione hydrolase: I35_2738, I35_2951, ggt2, ggt, I35_7874.
Glutathione <=> R-S-Glutathione. RX + Glutathione <=> Halide + R-S-Glutathione (R03522, EC 2.5.1.18). Catalysed by glutathione S-transferase: I35_0175, I35_0544, I35_2245, I35_3017, I35_3025, I35_3107, I35_4339, I35_4408, I35_4486, I35_4601, I35_4673, I35_4791, I35_4899, I35_6538, I35_6561, I35_7062.
R-S-Glutathione <=> R-S-Cysteinylglycine. R-S-Glutathione + H2O <=> R-S-Cysteinylglycine + L-Glutamate (R03916, EC 2.3.2.2). Catalysed by gamma-glutamyltranspeptidase / glutathione hydrolase: I35_2738, I35_2951, ggt2, ggt, I35_7874.
R-S-Cysteinylglycine <=> S-Substituted L-cysteine. R-S-Cysteinylglycine + H2O <=> S-Substituted L-cysteine + Glycine (R04951, EC 3.4.11.1, 3.4.11.2). Catalysed by leucyl aminopeptidase: pepA; aminopeptidase N: I35_0349, pepN.
Glutathione disulfide <=> Glutathione. 2 Glutathione + NADP+ <=> Glutathione disulfide + NADPH + H+ (R00115, EC 1.8.1.7). Catalysed by glutathione reductase (NADPH): gor (I35_3080).
Glutathione <=> 5-Oxoproline + Cys-Gly. Glutathione <=> Cys-Gly + 5-Oxoproline (R11861, EC 4.3.2.7). Catalysed by glutathione-specific gamma-glutamylcyclotransferase: chaC (I35_2760).
Glutathione disulfide <=> Glutathione. Hydrogen peroxide + 2 Glutathione <=> Glutathione disulfide + 2 H2O (R00274, EC 1.11.1.9). Catalysed by glutathione peroxidase: gpo (I35_2032).
Glutathione disulfide <=> Glutathione. 2 Glutathione + ROOH <=> Glutathione disulfide + H2O + ROH (R12578, EC 1.11.1.27). Catalysed by glutaredoxin/glutathione-dependent peroxiredoxin: I35_0419.
L-Fuculose 1-phosphate <=> Glycerone phosphate. L-Fuculose 1-phosphate <=> Glycerone phosphate + (S)-Lactaldehyde (R02262, EC 4.1.2.17). Catalysed by L-fuculose-phosphate aldolase: I35_6650.
L-Fucose <=> L-Fucono-1,5-lactone. L-Fucose + NAD+ <=> L-Fucono-1,5-lactone + NADH + H+ (R08926, EC 1.1.1.122). Catalysed by D-threo-aldose 1-dehydrogenase: I35_7161, I35_7168.
L-Fucono-1,5-lactone <=> L-Fuconate. L-Fucono-1,5-lactone + H2O <=> L-Fuconate (R10689, EC 3.1.1.120). Catalysed by L-fucono-1,5-lactonase: I35_6170.
Nitroalkane <=> Nitrite. Ethylnitronate + Oxygen + Reduced FMN <=> Acetaldehyde + Nitrite + FMN + H2O (R00025, EC 1.13.12.16). Catalysed by nitronate monooxygenase: I35_0157, I35_1673, I35_1747, I35_3040, I35_6695.
Peptide <=> L-Proline. Peptide + H2O <=> L-Proline + Peptide (R00135, EC 3.4.11.5). Catalysed by proline iminopeptidase: pip (I35_5088), pip (I35_6262).
(R)-Malate <=> Pyruvate. (R)-Malate + NAD+ <=> Pyruvate + CO2 + NADH + H+ (R00215, EC 1.1.1.83). Catalysed by tartrate dehydrogenase/decarboxylase / D-malate dehydrogenase: I35_4016, I35_4642, I35_7292.
4-Carboxy-4-hydroxy-2-oxoadipate <=> Oxaloacetate. 4-Carboxy-4-hydroxy-2-oxoadipate <=> Oxaloacetate + Pyruvate (R00350, EC 4.1.3.17). Catalysed by 4-hydroxy-4-methyl-2-oxoglutarate aldolase: I35_7832.
4-Hydroxy-2-oxoglutarate <=> Glyoxylate. 4-Hydroxy-2-oxoglutarate <=> Pyruvate + Glyoxylate (R00470, EC 4.1.3.42). Catalysed by 2-dehydro-3-deoxyphosphogluconate aldolase / (4S)-4-hydroxy-2-oxoglutarate aldolase: eda.
L-Asparagine <=> L-Aspartate. L-Asparagine + H2O <=> L-Aspartate + Ammonia (R00485, EC 3.5.1.1). Catalysed by L-asparaginase: ansB (I35_1873); L-asparaginase / beta-aspartyl-peptidase: I35_5140.
Nitrile <=> Ammonia. Nitrile + 2 H2O <=> Carboxylate + Ammonia (R00540, EC 3.5.5.1). Catalysed by nitrilase: I35_0552.
L-Asparagine <=> L-Aspartate. ATP + L-Aspartate + L-Glutamine + H2O <=> AMP + Diphosphate + L-Asparagine + L-Glutamate (R00578, EC 6.3.5.4). Catalysed by asparagine synthase (glutamine-hydrolysing): I35_1756, I35_5880.
ITP <=> IMP. ITP + H2O <=> IMP + Diphosphate (R00720, EC 3.6.1.66). Catalysed by XTP/dITP diphosphohydrolase: I35_0854.
ITP <=> IDP. ATP + IDP <=> ADP + ITP (R00722, EC 2.7.4.6). Catalysed by nucleoside-diphosphate kinase: ndk.
Ethanol <=> Acetaldehyde. Ethanol + NADP+ <=> Acetaldehyde + NADPH + H+ (R00746, EC 1.1.1.2). Catalysed by alcohol dehydrogenase (NADP+): I35_3177.
Ethanol <=> Acetaldehyde. Ethanol + NAD+ <=> Acetaldehyde + NADH + H+ (R00754, EC 1.1.1.1). Catalysed by S-(hydroxymethyl)glutathione dehydrogenase / alcohol dehydrogenase: I35_2674; alcohol dehydrogenase, propanol-preferring: adhA, I35_7072.
Mannitol <=> D-Fructose. Mannitol + NAD+ <=> D-Fructose + NADH + H+ (R00868, EC 1.1.1.11). Catalysed by D-arabinitol 4-dehydrogenase: I35_2655.
D-Sorbitol <=> D-Fructose. D-Sorbitol + NAD+ <=> D-Fructose + NADH + H+ (R00875, EC 1.1.1.-). Catalysed by galactitol 2-dehydrogenase / sorbitol dehydrogenase: I35_2668.
D-Ribose <=> D-Ribose 5-phosphate. ATP + D-Ribose <=> ADP + D-Ribose 5-phosphate (R01051, EC 2.7.1.15). Catalysed by ribokinase: I35_1572, I35_7097, I35_7758.
ADP-ribose <=> D-Ribose 5-phosphate. ADP-ribose + H2O <=> AMP + D-Ribose 5-phosphate (R01054, EC 3.6.1.13, 3.6.1.-). Catalysed by ADP-ribose diphosphatase: I35_2253.
Butanal <=> Butanoyl-CoA. Butanal + CoA + NAD+ <=> Butanoyl-CoA + NADH + H+ (R01172, EC 1.2.1.10, 1.2.1.87). Catalysed by acetaldehyde dehydrogenase: I35_6004; acetaldehyde/propanal dehydrogenase: mhpF.
O-Acetyl-L-homoserine <=> L-Homocysteine. O-Acetyl-L-homoserine + Hydrogen sulfide <=> L-Homocysteine + Acetate (R01287, EC 2.5.1.49). Catalysed by O-acetylhomoserine (thiol)-lyase: I35_4620.
Phenyllactate <=> Phenylpyruvate. Phenyllactate + NAD+ <=> Phenylpyruvate + NADH + H+ (R01370, EC 1.1.1.237). Catalysed by hydroxycarboxylate dehydrogenase B: I35_6030.
Phenyllactate <=> Phenylpyruvate. Phenyllactate + NADP+ <=> Phenylpyruvate + NADPH + H+ (R01371, EC 1.1.1.237). Catalysed by hydroxycarboxylate dehydrogenase B: I35_6030.
5-Methylcytosine <=> Thymine. 5-Methylcytosine + H2O <=> Thymine + Ammonia (R01411, EC 3.5.4.1). Catalysed by cytosine/creatinine deaminase: codA.
D-Xylose <=> D-Xylonolactone. D-Xylose + NAD+ <=> D-Xylonolactone + NADH + H+ (R01429, EC 1.1.1.175). Catalysed by D-xylose 1-dehydrogenase: I35_0473.
D-Xylonate <=> 2-Dehydro-3-deoxy-D-xylonate. D-Xylonate <=> 2-Dehydro-3-deoxy-D-xylonate + H2O (R02429, EC 4.2.1.82). Catalysed by xylonate dehydratase: I35_7391.
D-Xylose <=> D-Xylulose (R01432, EC 5.3.1.5). Catalysed by xylose isomerase: xylA.
Cob(I)alamin <=> Cobamide coenzyme. ATP + Cob(I)alamin <=> Triphosphate + Cobamide coenzyme (R01492, EC 2.5.1.17). Catalysed by cob(I)alamin adenosyltransferase: I35_0588; cob(I)alamin adenosyltransferase: cobO.
Deoxycytidine <=> dCMP. dCMP + H2O <=> Deoxycytidine + Orthophosphate (R01664, EC 3.1.3.5). Catalysed by 5'/3'-nucleotidase: surE, I35_4250.
Pyridoxal <=> Pyridoxine. Pyridoxine + NADP+ <=> Pyridoxal + NADPH + H+ (R01708, EC 1.1.1.65). Catalysed by pyridoxine 4-dehydrogenase: I35_4481.
Pyridoxal <=> Pyridoxamine. Pyridoxamine + H2O + Oxygen <=> Pyridoxal + Ammonia + Hydrogen peroxide (R01710, EC 1.4.3.5). Catalysed by pyridoxamine 5'-phosphate oxidase: I35_2639, I35_4416.
Pyridoxal <=> Pyridoxine. Pyridoxine + Oxygen <=> Pyridoxal + Hydrogen peroxide (R01711, EC 1.4.3.5). Catalysed by pyridoxamine 5'-phosphate oxidase: I35_2639, I35_4416.
(R)-S-Lactoylglutathione <=> (R)-Lactate. (R)-S-Lactoylglutathione + H2O <=> Glutathione + (R)-Lactate (R01736, EC 3.1.2.6). Catalysed by hydroxyacylglutathione hydrolase: I35_0165, I35_1170.
2-Keto-D-gluconic acid <=> D-Gluconic acid. D-Gluconic acid + NADP+ <=> 2-Keto-D-gluconic acid + NADPH + H+ (R01739, EC 1.1.1.215). Catalysed by glyoxylate/hydroxypyruvate/2-ketogluconate reductase: I35_0972, tkrA.
2-Keto-D-gluconic acid <=> D-Gluconic acid. D-Gluconic acid + FAD <=> 2-Keto-D-gluconic acid + FADH2 (R01741, EC 1.1.99.3). Catalysed by gluconate 2-dehydrogenase alpha chain: I35_5209; gluconate 2-dehydrogenase gamma chain: I35_5208.
O-Acetyl-L-homoserine <=> L-Homoserine. Acetyl-CoA + L-Homoserine <=> CoA + O-Acetyl-L-homoserine (R01776, EC 2.3.1.31). Catalysed by homoserine O-acetyltransferase/O-succinyltransferase: metX.
Quinate <=> 3-Dehydroquinate. Quinate + NAD+ <=> 3-Dehydroquinate + NADH + H+ (R01872, EC 1.1.1.24). Catalysed by quinate/shikimate dehydrogenase (NAD+): aroE.
D-Glucosamine <=> D-Glucosamine 6-phosphate. ATP + D-Glucosamine <=> ADP + D-Glucosamine 6-phosphate (R01961, EC 2.7.1.8). Catalysed by glucosamine kinase: I35_0126.
O-Acetyl-L-homoserine <=> L-Homocysteine. O-Acetyl-L-homoserine + Thiosulfate + Thioredoxin + H+ <=> L-Homocysteine + Sulfite + Thioredoxin disulfide + Acetate (R02026). Catalysed by O-acetylhomoserine (thiol)-lyase: I35_4620.
Imidazole-4-acetaldehyde <=> Imidazole-4-acetate. Imidazole-4-acetaldehyde + NAD+ + H2O <=> Imidazole-4-acetate + NADH + H+ (R04065, EC 1.2.1.3). Catalysed by aldehyde dehydrogenase (NAD+): I35_1748, I35_2484, I35_5951, I35_7136, I35_7291, I35_7415.
Nicotinamide-beta-riboside <=> Nicotinamide D-ribonucleotide. Nicotinamide D-ribonucleotide + H2O <=> Nicotinamide-beta-riboside + Orthophosphate (R02323, EC 3.1.3.5). Catalysed by 5'/3'-nucleotidase: surE, I35_4250.
Nicotinamide D-ribonucleotide <=> NAD+. ATP + Nicotinamide D-ribonucleotide <=> Diphosphate + NAD+ (R00137, EC 2.7.7.1, 2.7.7.18). Catalysed by nicotinate-nucleotide adenylyltransferase: I35_2318; bifunctional NMN adenylyltransferase/nudix hydrolase: I35_5921.
Nicotinamide D-ribonucleotide <=> Nicotinamide. Nicotinamide D-ribonucleotide + Diphosphate <=> Nicotinamide + 5-Phospho-alpha-D-ribose 1-diphosphate (R01271, EC 2.4.2.12). Catalysed by nicotinamide phosphoribosyltransferase: I35_5920.
Nicotinamide D-ribonucleotide <=> Nicotinate D-ribonucleotide. Nicotinamide D-ribonucleotide + H2O <=> Nicotinate D-ribonucleotide + Ammonia (R02322, EC 3.5.1.42). Catalysed by nicotinamide-nucleotide amidase: C-terminal domain of CinA type S (I35_0477).
2,4-Diketo-3-deoxy-L-fuconate <=> (S)-Lactate. 2,4-Diketo-3-deoxy-L-fuconate + H2O <=> (S)-Lactate + Pyruvate (R10691, EC 3.7.1.26). Catalysed by 2,4-didehydro-3-deoxy-L-rhamnonate hydrolase: I35_4086, I35_6176.
Deoxycytidine <=> Deoxyuridine. Deoxycytidine + H2O <=> Deoxyuridine + Ammonia (R02485, EC 3.5.4.5). Catalysed by cytidine deaminase: cdd.
Deoxyuridine <=> dUMP. dUMP + H2O <=> Deoxyuridine + Orthophosphate (R02102, EC 3.1.3.5). Catalysed by 5'/3'-nucleotidase: surE, I35_4250.
Deoxyuridine <=> Uracil. Deoxyuridine + Orthophosphate <=> Uracil + 2-Deoxy-D-ribose 1-phosphate (R02484, EC 2.4.2.4). Catalysed by thymidine phosphorylase: deoA.
(R)-Lactaldehyde <=> Methylglyoxal. (R)-Lactaldehyde + NAD+ <=> Methylglyoxal + NADH + H+ (R02527, EC 1.1.1.79). Catalysed by glyoxylate/hydroxypyruvate reductase: I35_3033, I35_7403.
(R)-S-Lactoylglutathione <=> Methylglyoxal. (R)-S-Lactoylglutathione <=> Glutathione + Methylglyoxal (R02530, EC 4.4.1.5). Catalysed by lactoylglutathione lyase: gloA (I35_2769).
beta-D-Fructose 6-phosphate <=> alpha-D-Glucose 6-phosphate. alpha-D-Glucose 6-phosphate <=> beta-D-Fructose 6-phosphate (R02740, EC 5.3.1.9). Catalysed by glucose-6-phosphate isomerase: pgi.
2-Deoxy-D-ribose 5-phosphate <=> D-Glyceraldehyde 3-phosphate. 2-Deoxy-D-ribose 5-phosphate <=> D-Glyceraldehyde 3-phosphate + Acetaldehyde (R01066, EC 4.1.2.4). Catalysed by deoxyribose-phosphate aldolase: deoC (I35_7762).
2-Deoxy-D-ribose 5-phosphate <=> Deoxyribose. 2-Deoxy-D-ribose 5-phosphate + ADP <=> Deoxyribose + ATP (R02750, EC 2.7.1.15). Catalysed by ribokinase: I35_1572, I35_7097, I35_7758.
3-Oxoacyl-[acyl-carrier protein] <=> (3R)-3-Hydroxyacyl-[acyl-carrier protein]. (3R)-3-Hydroxyacyl-[acyl-carrier protein] + NADP+ <=> 3-Oxoacyl-[acyl-carrier protein] + NADPH + H+ (R02767, EC 1.1.1.100). Catalysed by 3-oxoacyl-[acyl-carrier protein] reductase: fabG, I35_1323, I35_2312, I35_2453, I35_2549, I35_2825, I35_4463, I35_4536, I35_5486, I35_5833, I35_6475, I35_7164.
(3R)-3-Hydroxyacyl-[acyl-carrier protein] <=> trans-2,3-Dehydroacyl-[acyl-carrier protein]. (3R)-3-Hydroxyacyl-[acyl-carrier protein] <=> trans-2,3-Dehydroacyl-[acyl-carrier protein] + H2O (R10208, EC 4.2.1.59). Catalysed by 3-hydroxyacyl-[acyl-carrier-protein] dehydratase: fabZ, I35_7438.
UDP-N-acetylmuramoyl-L-alanine <=> UDP-N-acetylmuramoyl-L-alanyl-D-glutamate. ATP + UDP-N-acetylmuramoyl-L-alanine + D-Glutamate <=> ADP + Orthophosphate + UDP-N-acetylmuramoyl-L-alanyl-D-glutamate (R02783, EC 6.3.2.9). Catalysed by UDP-N-acetylmuramoylalanine--D-glutamate ligase: murD (I35_0411).
UDP-N-acetylmuramoyl-L-alanyl-gamma-D-glutamyl-L-lysine <=> UDPMurNAc(oyl-L-Ala-D-gamma-Glu-L-Lys-D-Ala-D-Ala). ATP + UDP-N-acetylmuramoyl-L-alanyl-gamma-D-glutamyl-L-lysine + D-Alanyl-D-alanine <=> ADP + Orthophosphate + UDPMurNAc(oyl-L-Ala-D-gamma-Glu-L-Lys-D-Ala-D-Ala) (R04573, EC 6.3.2.10). Catalysed by UDP-N-acetylmuramoyl-tripeptide--D-alanyl-D-alanine ligase: murF.
UDPMurNAc(oyl-L-Ala-D-gamma-Glu-L-Lys-D-Ala-D-Ala) <=> MurAc(oyl-L-Ala-D-gamma-Glu-L-Lys-D-Ala-D-Ala)-diphospho-undecaprenol. UDPMurNAc(oyl-L-Ala-D-gamma-Glu-L-Lys-D-Ala-D-Ala) + di-trans,poly-cis-Undecaprenyl phosphate <=> UMP + MurAc(oyl-L-Ala-D-gamma-Glu-L-Lys-D-Ala-D-Ala)-diphospho-undecaprenol (R05629, EC 2.7.8.13). Catalysed by phospho-N-acetylmuramoyl-pentapeptide-transferase: mraY.
MurAc(oyl-L-Ala-D-gamma-Glu-L-Lys-D-Ala-D-Ala)-diphospho-undecaprenol <=> Undecaprenyl-diphospho-N-acetylmuramoyl-(N-acetylglucosamine)-L-alanyl-gamma-D-glutamyl-L-lysyl-D-alanyl-D-alanine. MurAc(oyl-L-Ala-D-gamma-Glu-L-Lys-D-Ala-D-Ala)-diphospho-undecaprenol + UDP-N-acetyl-alpha-D-glucosamine <=> Undecaprenyl-diphospho-N-acetylmuramoyl-(N-acetylglucosamine)-L-alanyl-gamma-D-glutamyl-L-lysyl-D-alanyl-D-alanine + UDP (R05662, EC 2.4.1.227). Catalysed by UDP-N-acetylglucosamine--N-acetylmuramyl-(pentapeptide) pyrophosphoryl-undecaprenol N-acetylglucosamine transferase: murG.
XTP <=> Xanthosine 5'-phosphate. XTP + H2O <=> Xanthosine 5'-phosphate + Diphosphate (R02720, EC 3.6.1.66). Catalysed by XTP/dITP diphosphohydrolase: I35_0854.
D-Sorbitol <=> L-Sorbose. D-Sorbitol + FAD <=> FADH2 + L-Sorbose (R02925, EC 1.1.99.21). Catalysed by D-sorbitol/glycerol dehydrogenase (acceptor) large subunit: I35_2668.
Pantetheine <=> Pantetheine 4'-phosphate. ATP + Pantetheine <=> ADP + Pantetheine 4'-phosphate (R02971, EC 2.7.1.33). Catalysed by type III pantothenate kinase: I35_2972.
UDP-N-acetylmuramoyl-L-alanine <=> UDP-N-acetylmuramate. ATP + UDP-N-acetylmuramate + L-Alanine <=> ADP + Orthophosphate + UDP-N-acetylmuramoyl-L-alanine (R03193, EC 6.3.2.8). Catalysed by UDP-N-acetylmuramate--alanine ligase: murC (I35_0414).
4-Trimethylammoniobutanal <=> 4-Trimethylammoniobutanoate. 4-Trimethylammoniobutanal + NAD+ + H2O <=> 4-Trimethylammoniobutanoate + NADH + H+ (R03283, EC 1.2.1.3). Catalysed by aldehyde dehydrogenase (NAD+): I35_1748, I35_2484, I35_5951, I35_7136, I35_7291, I35_7415.
4-Trimethylammoniobutanoate <=> Carnitine. 4-Trimethylammoniobutanoate + 2-Oxoglutarate + Oxygen <=> Carnitine + Succinate + CO2 (R02397, EC 1.14.11.1). Catalysed by gamma-butyrobetaine dioxygenase: I35_6181.
